Mycolic acid biosynthesis - Bifidobacterium catenulatum subsp. puerorum PV20-2
KEGG pathway bka00074
Organism: Bifidobacterium catenulatum subsp. puerorum PV20-2 (Prokaryotes > Bacteria > Actinomycetota > Bifidobacterium)
Derived from the reference map by orthology, which does not show that the pathway is active here.
Only part of this genome's gene assignments is listed here.
Class: Metabolism > Lipid metabolism

Mycolic acids are alpha-alkyl, beta-hydroxy long-chain fatty acids, which are essential components of the cell walls of mycobacteria and related bacteria such as Nocardia and Rhodococcus. The structures of mycolic acids are composed of a meromycolic chain and an alpha-branch. Functional groups and carbon chain lengths vary depending on the genus, species and strain levels of bacteria. Corynebacteria also synthesize mycolic acids, called corynomycolic acids, which are shorter and less modified than mycobacterial mycolic acids. In mycobacteria, the biosynthetic pathway starts with de novo synthesis and elongation of fatty acids by FAS I and FAS II, respectively. FAS II products undergo further elongation, desaturation and modification to produce meromycolic acids, while carboxylation of very-long-chain acyl-CoA further elongated by FAS I yields carboxyacyl-CoA (alpha-branch). Mycolic beta-ketoester formed by condensation of the activated meromycolic chain and the carboxylated acyl chain, upon reduction, leads to the mature mycolate, TMM (trehalose monomycolate). Mycolyltransferase (Ag85) then catalyzes the transfer of a mycolate from TMM to the cell wall arabinogalactan and to other TMMs to form mAGP and TDM (trehalose dimycolate), respectively.

## Reactions
* Acetyl-CoA => Malonyl-CoA. ATP + Acetyl-CoA + HCO3- <=> ADP + Orthophosphate + Malonyl-CoA (R00742, EC 6.4.1.2). Catalysed by acetyl-CoA/propionyl-CoA/long-chain acyl-CoA carboxylase, biotin carboxylase, biotin carboxyl carrier protein: AH68_01460.
* Very-long-chain acyl-CoA => Very-long-chain alpha-carboxyacyl-CoA. ATP + Very-long-chain acyl-CoA + HCO3- <=> ADP + Orthophosphate + Very-long-chain alpha-carboxyacyl-CoA (R13256, EC 6.4.1.-). Catalysed by acetyl-CoA/propionyl-CoA/long-chain acyl-CoA carboxylase, biotin carboxylase, biotin carboxyl carrier protein: AH68_01460.
